Cardiolipin Biosynthesis CL(8:0/15:0/15:0/a-21:0) (SMP0677775)

Organism: Rattus norvegicus
Category: Metabolite Pathway / Metabolic
Propagated by homology from SMP0231660

Description
Cardiolipin (CL) is an important component of the inner mitochondrial membrane where it constitutes about 20% of the total lipid composition. It is essential for the optimal function of numerous enzymes that are involved in mitochondrial energy metabolism (Wikipedia). Cardiolipin biosynthesis occurs mainly in the mitochondria, but there also exists an alternative synthesis route for CDP-diacylglycerol that takes place in the endoplasmic reticulum. This second route may supplement this pathway. All membrane-localized enzymes are coloured dark green in the image. First, dihydroxyacetone phosphate (or glycerone phosphate) from glycolysis is used by the cytosolic enzyme glycerol-3-phosphate dehydrogenase [NAD(+)] to synthesize sn-glycerol 3-phosphate. Second, the mitochondrial outer membrane enzyme glycerol-3-phosphate acyltransferase esterifies an acyl-group to the sn-1 position of sn-glycerol 3-phosphate to form 1-acyl-sn-glycerol 3-phosphate (lysophosphatidic acid or LPA). Third, the enzyme 1-acyl-sn-glycerol-3-phosphate acyltransferase converts LPA into phosphatidic acid (PA or 1,2-diacyl-sn-glycerol 3-phosphate) by esterifying an acyl-group to the sn-2 position of the glycerol backbone. PA is then transferred to the inner mitochondrial membrane to continue cardiolipin synthesis. Fourth, magnesium-dependent phosphatidate cytidylyltransferase catalyzes the conversion of PA into CDP-diacylglycerol. Fifth, CDP-diacylglycerol--glycerol-3-phosphate 3-phosphatidyltransferase synthesizes phosphatidylglycerophosphate (PGP). Sixth, phosphatidylglycerophosphatase and protein-tyrosine phosphatase dephosphorylates PGP to form phosphatidylglycerol (PG). Last, cardiolipin synthase catalyzes the synthesis of cardiolipin by transferring a phosphatidyl group from a second CDP-diacylglycerol to PG. It requires a divalent metal cation cofactor.

References
PMID 15057822, PMID 22673903, PMID 15489334, PMID 15632090